Pyrimidine metabolism in Clostridium sporosphaeroides DSM 1294 VPI 4527
Subsystem of EMBL GEMs Clostridium sporosphaeroides DSM 1294 VPI 4527, a genome-scale metabolic model of Clostridium sporosphaeroides DSM 1294 VPI 4527. It holds 3 reactions and 3 genes.
The model file names no subsystems; reactions are grouped by the subsystem or pathway that their identifiers have in BiGG, VMH, KEGG or MetaCyc, so a group may be only a fragment of its pathway.

1. DCTP deaminase (DCTPD2), EC 3.5.4.13
   CTP + H+ + H2O => Ammonium + UTP  (cytosol)
   Genes: WP_020074530.1

2. Pyrimidine-nucleoside phosphorylase (cytosine) (PYNP1), EC 2.4.2.2
   Cytosine + Alpha-D-Ribose 1-phosphate => Cytidine + Phosphate  (cytosol)
   Genes: WP_020072311.1

3. Uridine kinase (ITP:Uridine) (URIK3), EC 2.7.1.48
   ITP + Uridine => H+ + IDP + UMP  (cytosol)
   Genes: WP_020072066.1

Genes: WP_020074530.1, WP_020072311.1, WP_020072066.1